# Sulfur relay system - Mycobacterium tuberculosis F11
KEGG pathway mtf04122
Organism: Mycobacterium tuberculosis F11 (Prokaryotes > Bacteria > Actinomycetota > Mycobacterium)
Genes are placed on KEGG's reference pathway by orthology. The organism may not use every step.
Class: Genetic Information Processing > Folding, sorting and degradation

Interactions and regulation (reference wiring, genes placed by orthology):
Key: -> activation, -| inhibition, => induced expression, =| repressed expression, --- binding, -+- dissociation, ..> indirect effect, -/- lost interaction, ... state change.
TBFG_13041 [iscS] -> TBFG_10830 [TST] group (TBFG_10830 [TST], TBFG_12314 [TST], TBFG_13137 [TST], TBFG_13312 [TST])
TBFG_10885 [moaD]/TBFG_13129 [moaD]/TBFG_13354 [moaX] --- TBFG_13136 [moeZR]/TBFG_13230 [moeZR]
TBFG_10885 [moaD]/TBFG_13129 [moaD]/TBFG_13354 [moaX] -> TBFG_10883 [MOCS2B]/TBFG_13139 [MOCS2B]/TBFG_13354 [moaX]
TBFG_13041 [iscS] -> TBFG_13136 [moeZR]/TBFG_13230 [moeZR]

Genes:
TBFG_13041: cysteine desulfurase iscS [K04487; EC 2.8.1.7]
TBFG_10830: thiosulfate sulfurtransferase cysA2 [K01011; EC 2.8.1.1, 2.8.1.2]
TBFG_12314: thiosulfate sulfurtransferase sseB [K01011; EC 2.8.1.1, 2.8.1.2]
TBFG_13137: thiosulfate sulfurtransferase cysA3 [K01011; EC 2.8.1.1, 2.8.1.2]
TBFG_13312: thiosulfate sulfurtransferase sseA [K01011; EC 2.8.1.1, 2.8.1.2]
TBFG_13040: tRNA 5-methylaminomethyl-2-thiouridylate-methyltransferase trmU [K00566; EC 2.8.1.13]
TBFG_10883: molybdenum cofactor biosynthesis protein E2 moaE2 [K03635; EC 2.8.1.12]
TBFG_13139: molybdenum cofactor biosynthesis protein E moaE1 [K03635; EC 2.8.1.12]
TBFG_10886: molybdenum cofactor biosynthesis protein A2 moaA2 [K03639; EC 4.1.99.22]
TBFG_13126: molybdenum cofactor biosynthesis protein A moaA1 [K03639; EC 4.1.99.22]
TBFG_10885: molybdenum cofactor biosynthesis protein D 2 moaD2 [K03636]
TBFG_13129: molybdenum cofactor biosynthesis protein D moaD1 [K03636]
TBFG_13354: moaD-moaE fusion protein moaX [K21142; EC 2.8.1.12]
TBFG_13136: molybdenum cofactor biosynthesis protein moeB2 [K21147; EC 2.7.7.80, 2.7.7.-, 2.8.1.11, 2.8.1.-]
TBFG_13230: molybdenum cofactor biosynthesis protein moeB1 [K21147; EC 2.7.7.80, 2.7.7.-, 2.8.1.11, 2.8.1.-]
TBFG_10881: molybdenum cofactor biosynthesis protein C 2 moaC2 [K03637; EC 4.6.1.17]
TBFG_13128: molybdenum cofactor biosynthesis protein C moaC1 [K03637; EC 4.6.1.17]
TBFG_13355: molybdenum cofactor biosynthesis protein C 3 moaC3 [K03637; EC 4.6.1.17]
TBFG_10421: hypothetical protein thiS [K03154]
TBFG_11366: cysteine synthase B cysM [K21148; EC 2.5.1.113]
